Path2Models BMID000000141544: Reactions with no subsystem (part 1 of 4)
Organism: Enterobacter sp. (strain 638)
513 reactions and 343 genes.

1. R07462 (MNXR17316_i), EC 2.7.7.73
   C15814 <-> C15815  (intracellular)
   Genes: Ent638_0205
   KEGG R07462

2. R07465 (MNXR17319_i)
   2-iminoacetate + C15815 + L-tyrosine zwitterion <-> 4-methyl-5-(2-phosphonatooxyethyl)thiazole(2-)  (intracellular)
   Genes: Ent638_0203
   KEGG R07465

3. R07464 (MNXR17318_i)
   4-methyl-5-(2-phosphonatooxyethyl)thiazole(2-) <-> C15815 + 1-deoxy-D-xylulose 5-phosphate(2-) + L-tyrosine zwitterion  (intracellular)
   Genes: Ent638_0203 or Ent638_0202
   KEGG R07464

4. RXN-14007
   1-methylthio-xylulose 5-phosphate: C6H11O7PS + 2 H(+) <-> 1-deoxy-D-xylulose 5-phosphate(2-) + methanethiol  (intracellular)

5. O-acetyl-L-homoserine:methanethiol 3-amino-3-carboxypropyltransferase (MNXR585_i), EC 2.5.1.49, 4.2.99.10
   H(+) + acetate + L-methionine zwitterion <-> methanethiol + O-acetyl-L-homoserine zwitterion  (intracellular)
   Genes: MetaCyc_GJC8_1106_MONOMER or MetaCyc_GJC8_1107_MONOMER
   KEGG R00651

6. Cystathionine L-homocysteine-lyase (deaminating) (MNXR14767_i), EC 4.4.1.8
   H2O + cystathionine <-> homocysteine zwitterion + NH4(+) + pyruvate  (intracellular)
   Genes: Ent638_1826 or Ent638_3418
   KEGG R01285

7. MNXR24226_i
   H(+) + NH4(+) <-> NH4(+)  (intracellular)

8. MNXR21398_i
   H(+) + H2O + undecaprenyldiphospho-N-acetyl-(N-acetylglucosaminyl)muramoyl-L-alanyl-D-isoglutaminyl-L-lysyl-D-alanyl-D-alanine <-> H(+) + undecaprenyldiphosphonato-N-acetyl-(N-acetylglucosaminyl)muramoyl-L-alanyl-gamma-D-glutamyl-L-lysyl-D-alanyl-D-alanine + NH4(+)  (intracellular)

9. MNXR21402_i
   N-acetylmuramoyl-L-alanyl-D-isoglutaminyl-N-(β-D-asparatyl)-L-lysyl-D-alanine-diphosphoundecaprenyl-N-acetylglucosamine + NH4(+) <-> N-acetylmuramoyl-L-alanyl-D-isoglutaminyl-N-(β-D-asparaginyl)-L-lysyl-D-alanine-diphosphoundecaprenyl-N-acetylglucosamine + H2O  (intracellular)

10. MNXR62355_i, EC 2.4.1.129
   H(+) + a peptidoglycan dimer (tetrapeptide) + Undecaprenyl diphosphate <-> 2 N-acetylmuramoyl-L-alanyl-D-isoglutaminyl-N-(β-D-asparaginyl)-L-lysyl-D-alanine-diphosphoundecaprenyl-N-acetylglucosamine  (intracellular)

11. MNXR21404_i
   H(+) + N-acetylmuramoyl-L-alanyl-D-glutamyl-L-lysyl-D-alanine-diphosphoundecaprenyl-N-acetylglucosamine + NH4(+) <-> H(+) + N-acetylmuramoyl-L-alanyl-D-isoglutaminyl-L-lysyl-D-alanyl-diphosphoundecaprenyl-N-acetylglucosamine + H2O  (intracellular)

12. MNXR21403_i, EC 6.3.1.12
   H(+) + N-acetylmuramoyl-L-alanyl-D-isoglutaminyl-N-(β-D-asparatyl)-L-lysyl-D-alanine-diphosphoundecaprenyl-N-acetylglucosamine + ADP + phosphate <-> N-acetylmuramoyl-L-alanyl-D-isoglutaminyl-L-lysyl-D-alanyl-diphosphoundecaprenyl-N-acetylglucosamine + ATP + D-aspartate(1-)  (intracellular)

13. R07641 (MNXR1067_i), EC 6.3.4.16, 6.3.5.5
   2 H(+) + carbamoyl phosphate(2-) + 2 ADP + phosphate <-> NH4(+) + 2 ATP + bicarbonate  (intracellular)
   Genes: MetaCyc_GJC8_1165_MONOMER or MetaCyc_GJC8_1166_MONOMER
   KEGG R07641

14. biotin-carboxyl-carrier-protein:carbon-dioxide ligase (ADP-forming) (MNXR48675_i), EC 6.3.4.14
   ATP + bicarbonate + Holo-[carboxylase] <-> Carboxybiotin-carboxyl-carrier protein + ADP + phosphate  (intracellular)
   Genes: Ent638_3694 or Ent638_0723 or Ent638_2865 or Ent638_3693
   KEGG R04385

15. Acetyl-CoA:carbon-dioxide ligase (ADP-forming) (MNXR48676_i), EC 6.4.1.2
   acetyl-CoA(4-) + Carboxybiotin-carboxyl-carrier protein <-> malonyl-CoA(5-) + Holo-[carboxylase]  (intracellular)
   Genes: Ent638_0723 or Ent638_2865 or Ent638_3693 or Ent638_3694
   KEGG R04386

16. MNXR61852_i, EC 6.4.1.2
   H(+) + ADP + phosphate + malonyl-CoA <-> acetyl-CoA(4-) + ATP + bicarbonate  (intracellular)
   Genes: MetaCyc_GJC8_391_MONOMER or MetaCyc_GJC8_393_MONOMER or MetaCyc_GJC8_394_MONOMER or MetaCyc_GJC8_395_MONOMER

17. MNXR20175_i, EC 6.3.4.14
   H(+) + a carboxylated-biotinylated [BCCP dimer] + ADP + phosphate <-> ATP + bicarbonate + a biotinylated [BCCP dimer]  (intracellular)

18. MNXR6776_i, EC 4.1.1.31
   oxaloacetate + phosphate <-> bicarbonate + phosphoenolpyruvate  (intracellular)
   Genes: MetaCyc_GJC8_986_MONOMER

19. MNXR62331_i, EC 1.2.1.27
   H(+) + NADH(2-) + bicarbonate + propanoyl-CoA <-> CoA + H2O + NAD(+) + (S)-methylmalonate semialdehyde  (intracellular)
   Genes: MetaCyc_GJC8_1040_MONOMER

20. RXN-14056
   (R)-methylmalonate-semialdehyde <-> (S)-methylmalonate semialdehyde  (intracellular)

21. pyruvate:NAD+ 2-oxidoreductase (CoA-acetylating) (MNXR4132_i), EC 1.2.1.-, 1.2.1.51, 1.2.4.1, 1.8.1.4, 2.3.1.12
   CoA + pyruvate + NAD(+) <-> NADH(2-) + CO(2) + acetyl-CoA(4-)  (intracellular)
   Genes: Ent638_0660 or Ent638_0661 or Ent638_0662 or Ent638_1317 or Ent638_1423 or Ent638_3561 or MetaCyc_GJC8_1456_MONOMER
   KEGG R00209

22. MNXR63000_i
   H(+) + CoA + H2O + N-acetylglutaminylglutamine <-> acetyl-CoA(4-) + 2 L-glutamine zwitterion  (intracellular)

23. MNXR63875_i, EC 6.4.1.2
   a biotinylated [BCCP dimer] + malonyl-CoA <-> a carboxylated-biotinylated [BCCP dimer] + acetyl-CoA(4-)  (intracellular)
   Genes: MetaCyc_GJC8_391_MONOMER or MetaCyc_GJC8_393_MONOMER or MetaCyc_GJC8_394_MONOMER or MetaCyc_GJC8_395_MONOMER

24. MNXR19372_i, EC 2.3.1.128
   CoA + a ribosomal protein-N-acetyl-L-alanine <-> acetyl-CoA(4-) + a ribosomal protein-L-alanine  (intracellular)
   Genes: MetaCyc_GJC8_137_MONOMER

25. MNXR61984_i, EC 2.3.3.10
   H2O + acetyl-CoA(4-) + acetoacetyl-CoA <-> H(+) + CoA + (3S)-3-hydroxy-3-methylglutaryl-CoA(5-)  (intracellular)
   Genes: MetaCyc_GJC8_1584_MONOMER

26. MNXR62028_i, EC 2.3.1.9
   CoA + 2-methylacetoacetyl-CoA(4-) <-> acetyl-CoA(4-) + propanoyl-CoA  (intracellular)

27. MNXR55828_i, EC 2.3.1.12
   (R)-dihydrolipoamide + acetyl-CoA(4-) <-> CoA + S-acetyldihydrolipoamide  (intracellular)
   Genes: MetaCyc_GJC8_1061_MONOMER

28. MNXR24111_i, EC 2.3.1.12
   CoA + a [pyruvate dehydrogenase E2 protein] N6-S-acetyldihydrolipoyl-L-lysine <-> a [pyruvate dehydrogenase E2 protein] N6-dihydrolipoyl-L-lysine + acetyl-CoA(4-)  (intracellular)
   Genes: MetaCyc_GJC8_1061_MONOMER

29. MNXR24110_i, EC 1.8.1.4
   H(+) + NADH(2-) + a [pyruvate dehydrogenase E2 protein] N6-lipoyl-L-lysine <-> a [pyruvate dehydrogenase E2 protein] N6-dihydrolipoyl-L-lysine + NAD(+)  (intracellular)
   Genes: MetaCyc_GJC8_1060_MONOMER

30. 2-Oxoglutarate dehydrogenase complex (MNXR595_i), EC 1.2.1.52, 1.2.4.2, 1.8.1.4, 2.3.1.61
   CoA + 2-oxoglutarate + NAD(+) <-> NADH(2-) + CO(2) + succinyl-CoA(5-)  (intracellular)
   Genes: Ent638_0662 or Ent638_1226 or Ent638_1227
   KEGG R08549

31. 2-oxoglutarate:[dihydrolipoyllysine-residue succinyltransferase]-lipoyllysine 2-oxidoreductase (decarboxylating, acceptor-succinylating) (MNXR48458_i), EC 1.2.4.2
   2 H(+) + 2-oxoglutarate + Enzyme N6-(lipoyl)lysine <-> CO(2) + [Dihydrolipoyllysine-residue succinyltransferase] S-succinyldihydrolipoyllysine  (intracellular)
   Genes: Ent638_0662 or Ent638_1226 or Ent638_1227
   KEGG R01700

32. R09094 (MNXR55423_i)
   H(+) + formate <-> CO(2) + H2  (intracellular)
   Genes: Ent638_0281 or Ent638_1750 or Ent638_1751 or Ent638_1752 or Ent638_1753 or Ent638_2052 or Ent638_2053 or Ent638_2054 or Ent638_4084 or Ent638_4085 or Ent638_4086 or Ent638_4087
   KEGG R09094

33. RXN-13158.c (MNXR5662_i), EC 1.1.1.85
   NAD(+) + (2R,3S)-3-isopropylmalate(2-) <-> NADH(2-) + CO(2) + 4-methyl-2-oxopentanoate  (intracellular)
   Genes: Ent638_0621 or MetaCyc_GJC8_1147_MONOMER
   KEGG R10052

34. MNXR63219_i
   H(+) + a 2(R)-hydroperoxy fatty acid <-> CO(2) + H2O + fatty aldehyde  (intracellular)

35. MNXR37884_i, EC 2.3.1.41
   CO(2) + a 3-oxo-myristoyl-[acp] + holo-[acyl-carrier protein] <-> a dodecanoyl-[acp] + a malonyl-[acp]  (intracellular)
   Genes: MetaCyc_GJC8_385_MONOMER or MetaCyc_GJC8_390_MONOMER

36. MNXR37881_i, EC 2.3.1.41
   CO(2) + a 3-oxo-octanoyl-[acp] + holo-[acyl-carrier protein] <-> a malonyl-[acp] + a hexanoyl-[acp]  (intracellular)
   Genes: MetaCyc_GJC8_385_MONOMER or MetaCyc_GJC8_390_MONOMER

37. MNXR24531_i, EC 2.3.1.41
   CoA + CO(2) + a 3-oxo-behenoyl-[acp] <-> icosanoyl-CoA(4-) + a malonyl-[acp]  (intracellular)
   Genes: MetaCyc_GJC8_385_MONOMER or MetaCyc_GJC8_390_MONOMER

38. MNXR37882_i, EC 2.3.1.41
   CO(2) + a 3-oxo-decanoyl-[acp] + holo-[acyl-carrier protein] <-> an octanoyl-[acp] + a malonyl-[acp]  (intracellular)
   Genes: MetaCyc_GJC8_385_MONOMER or MetaCyc_GJC8_390_MONOMER

39. MNXR63794_i, EC 2.3.1.41
   H(+) + an octanoyl-[acp] + malonyl-CoA <-> CoA + CO(2) + a 3-oxo-decanoyl-[acp]  (intracellular)
   Genes: MetaCyc_GJC8_385_MONOMER or MetaCyc_GJC8_390_MONOMER

40. MNXR23871_i, EC 1.1.1.100
   H(+) + NADPH + a 3-oxo-decanoyl-[acp] <-> NADP(+) + an (R)-3-hydroxydecanoyl-[acp]  (intracellular)

41. MNXR20342_i, EC 4.2.1.59
   H2O + a trans-Δ2-decenoyl-[acp] <-> an (R)-3-hydroxydecanoyl-[acp]  (intracellular)

42. D-Gluconate:NADP+ 5-oxidoreductase (MNXR7181_i), EC 1.1.1.69
   H(+) + NADPH + 5-dehydro-D-gluconate <-> D-gluconate + NADP(+)  (intracellular)
   Genes: MetaCyc_GJC8_297_MONOMER
   KEGG R01740

43. MNXR3146_i, EC 1.1.1.86
   H(+) + (S)-2-hydroxy-2-ethyl-3-oxobutanoate + NADPH <-> (2R,3R)-2,3-dihydroxy-3-methylpentanoate + NADP(+)  (intracellular)
   Genes: MetaCyc_GJC8_411_MONOMER

44. MNXR6719_i, EC 1.1.1.128, 1.1.1.264
   H(+) + NADPH + 5-dehydro-D-gluconate <-> L-idonate + NADP(+)  (intracellular)
   Genes: MetaCyc_GJC8_269_MONOMER

45. MNXR20967_i, EC 1.3.1.10
   H(+) + a trans-Δ3-cis-Δ7-tetradecenoyl-[acp] + NADPH <-> a cis-Δ7-tetradecenoyl-[acp] + NADP(+)  (intracellular)

46. MNXR37316_i, EC 2.3.1.41
   a 3-oxo-cis-Δ9-hexadecenoyl-[acp] + CO(2) + holo-[acyl-carrier protein] <-> a cis-Δ7-tetradecenoyl-[acp] + a malonyl-[acp]  (intracellular)
   Genes: MetaCyc_GJC8_385_MONOMER or MetaCyc_GJC8_390_MONOMER

47. MNXR37883_i, EC 2.3.1.41
   CO(2) + a 3-oxo-dodecanoyl-[acp] + holo-[acyl-carrier protein] <-> a decanoyl-[acp] + a malonyl-[acp]  (intracellular)
   Genes: MetaCyc_GJC8_385_MONOMER or MetaCyc_GJC8_390_MONOMER

48. MNXR63795_i, EC 2.3.1.41
   H(+) + a decanoyl-[acp] + malonyl-CoA <-> CoA + CO(2) + a 3-oxo-dodecanoyl-[acp]  (intracellular)
   Genes: MetaCyc_GJC8_385_MONOMER or MetaCyc_GJC8_390_MONOMER

49. MNXR23874_i, EC 1.1.1.100
   H(+) + NADPH + a 3-oxo-dodecanoyl-[acp] <-> a (R)-3-hydroxydodecanoyl-[acp] + NADP(+)  (intracellular)

50. MNXR23875_i, EC 4.2.1.59
   H2O + a trans dodec-2-enoyl-[acp] <-> a (R)-3-hydroxydodecanoyl-[acp]  (intracellular)

51. MNXR20971_i, EC 1.3.1.10
   H(+) + a trans-Δ3-cis-Δ9-hexadecenoyl-[acp] + NADPH <-> NADP(+) + a palmitoleoyl-[acp]  (intracellular)

52. MNXR37888_i, EC 3.1.2.14
   H2O + a palmitoleoyl-[acp] <-> H(+) + holo-[acyl-carrier protein] + palmitoleate  (intracellular)

53. MNXR64018_i, EC 2.3.1.41
   a cis-delta19-C38:1-[acp] + a malonyl-[acp] <-> a cis-delta21-3-oxo-C40:1-[acp] + CO(2) + holo-[acyl-carrier protein]  (intracellular)
   Genes: MetaCyc_GJC8_385_MONOMER or MetaCyc_GJC8_390_MONOMER

54. MNXR64043_i, EC 1.1.1.100
   H(+) + a cis-delta21-3-oxo-C40:1-[acp] + NADPH <-> a cis-delta21-3-hydroxyC40:1-[acp] + NADP(+)  (intracellular)

55. MNXR20331_i, EC 1.3.1.10
   H(+) + a trans-2-enoyl-[acyl-carrier protein] + NADPH <-> NADP(+) + a 2,3,4-saturated fatty acyl-[acp]  (intracellular)

56. MNXR36837_i, EC 2.3.1.41
   CO(2) + a 3-oxoacyl-[acp] + holo-[acyl-carrier protein] <-> a 2,3,4-saturated fatty acyl-[acp] + a malonyl-[acp]  (intracellular)
   Genes: MetaCyc_GJC8_385_MONOMER or MetaCyc_GJC8_390_MONOMER

57. MNXR20330_i, EC 1.3.1.9
   H(+) + NADH(2-) + a trans-2-enoyl-[acyl-carrier protein] <-> a 2,3,4-saturated fatty acyl-[acp] + NAD(+)  (intracellular)

58. L-Histidinol:NAD+ oxidoreductase (MNXR2968_i), EC 1.1.1.23
   3 H(+) + 2 NADH(2-) + L-histidine zwitterion <-> L-histidinol(1+) + H2O + 2 NAD(+)  (intracellular)
   Genes: Ent638_2632
   KEGG R01158

59. RXN0-7024
   (-)-ureidoglycolate + NAD(+) <-> oxalurate + NADH(2-) + H(+)  (intracellular)

60. MNXR22348_i
   NADH(2-) + H2O <-> (6S)-6beta-hydroxy-1,4,5,6-tetrahydronicotinamide adenine dinucleotide  (intracellular)

61. MNXR22349_i
   NADH(2-) + H2O <-> (6R)-6beta-hydroxy-1,4,5,6-tetrahydronicotinamide adenine dinucleotide  (intracellular)

62. fluoroacetaldehyde:NAD+ oxidoreductase (MNXR8037_i), EC 1.2.1.69
   H2O + fluoroacetaldehyde + NAD(+) <-> 2 H(+) + NADH(2-) + fluoroacetate  (intracellular)
   KEGG R07156

63. MNXR23934_i, EC 1.3.1.9
   H(+) + NADH(2-) + a trans-octadec-2-enoyl-[acp] <-> a stearoyl-[acp] + NAD(+)  (intracellular)

64. MNXR63775_i, EC 3.1.2.14
   H2O + a stearoyl-[acp] <-> H(+) + stearate + holo-[acyl-carrier protein]  (intracellular)

65. RXN3O-1803
   a palmitoyl-[acp] + a malonyl-[acp] <-> a 3-oxo-stearoyl-[acp] + CO(2) + holo-[acyl-carrier protein]  (intracellular)
   Genes: MetaCyc_GJC8_385_MONOMER or MetaCyc_GJC8_390_MONOMER

66. MNXR63788_i, EC 2.3.1.41
   H(+) + a palmitoyl-[acp] + malonyl-CoA <-> a 3-oxo-stearoyl-[acp] + CoA + CO(2)  (intracellular)
   Genes: MetaCyc_GJC8_385_MONOMER or MetaCyc_GJC8_390_MONOMER

67. MNXR23932_i, EC 1.1.1.100
   H(+) + a 3-oxo-stearoyl-[acp] + NADPH <-> a (R)-3-hydroxystearoyl-[acp] + NADP(+)  (intracellular)
   Genes: MetaCyc_GJC8_389_MONOMER or MetaCyc_GJC8_708_MONOMER

68. MNXR23933_i, EC 4.2.1.59
   a trans-octadec-2-enoyl-[acp] + H2O <-> a (R)-3-hydroxystearoyl-[acp]  (intracellular)

69. MNXR24132_i, EC 1.3.1.10
   H(+) + a trans-Δ3-cis-Δ5-dodecenoyl-[acp] + NADPH <-> a cis-Δ5-dodecenoyl-[acp] + NADP(+)  (intracellular)

70. MNXR37315_i, EC 2.3.1.41
   a 3-oxo-cis-Δ7-tetradecenoyl-[acp] + CO(2) + holo-[acyl-carrier protein] <-> a cis-Δ5-dodecenoyl-[acp] + a malonyl-[acp]  (intracellular)
   Genes: MetaCyc_GJC8_385_MONOMER or MetaCyc_GJC8_390_MONOMER

71. MNXR37880_i, EC 2.3.1.41
   CO(2) + a 3-oxo-hexanoyl-[acp] + holo-[acyl-carrier protein] <-> a butyryl-[acp] + a malonyl-[acp]  (intracellular)
   Genes: MetaCyc_GJC8_385_MONOMER or MetaCyc_GJC8_390_MONOMER

72. MNXR63792_i, EC 2.3.1.41
   H(+) + a butyryl-[acp] + malonyl-CoA <-> CoA + CO(2) + a 3-oxo-hexanoyl-[acp]  (intracellular)
   Genes: MetaCyc_GJC8_385_MONOMER or MetaCyc_GJC8_390_MONOMER

73. MNXR23864_i, EC 1.1.1.100
   H(+) + NADPH + a 3-oxo-hexanoyl-[acp] <-> an (R)-3-hydroxyhexanoyl-[acp] + NADP(+)  (intracellular)
   Genes: MetaCyc_GJC8_389_MONOMER or MetaCyc_GJC8_708_MONOMER

74. MNXR23865_i, EC 4.2.1.59
   H2O + a trans hex-2-enoyl-[acp] <-> an (R)-3-hydroxyhexanoyl-[acp]  (intracellular)

75. MNXR23894_i
   H(+) + a cis-vaccen-2-enoyl-[acp] + NADPH <-> a cis-vaccenoyl-[acp] + NADP(+)  (intracellular)

76. MNXR37890_i, EC 3.1.2.14
   H(+) + cis-vaccenate + holo-[acyl-carrier protein] <-> a cis-vaccenoyl-[acp] + H2O  (intracellular)

77. primary_alcohol:NADP+ oxidoreductase (MNXR14636_i), EC 1.1.1.2, 1.1.1.71
   H(+) + aldehyde + NADPH <-> NADP(+) + a primary alcohol  (intracellular)
   Genes: MetaCyc_GJC8_1160_MONOMER or MetaCyc_GJC8_1888_MONOMER
   KEGG R00625, R07328

78. MNXR37387_i, EC 1.1.2.8
   a primary alcohol + 2 an oxidized cytochrome c550 <-> aldehyde + 2 a reduced cytochrome c550  (intracellular)
   Genes: MetaCyc_GJC8_1888_MONOMER

79. alcohol:azurin oxidoreductase (MNXR37389_i), EC 1.1.9.1
   a primary alcohol + an oxidized azurin <-> aldehyde + a reduced azurin  (intracellular)
   Genes: MetaCyc_GJC8_1888_MONOMER
   KEGG R09480

80. MNXR37386_i, EC 1.1.2.7
   2 an oxidized cytochrome cL + a primary alcohol <-> 2 a reduced cytochrome cL + aldehyde  (intracellular)
   Genes: MetaCyc_GJC8_1888_MONOMER

81. MNXR63926_i, EC 1.11.1.15
   thioredoxin + alkyl hydroperoxide <-> thioredoxin disulfide + H2O + a primary alcohol  (intracellular)
   Genes: MetaCyc_GJC8_1509_MONOMER

82. 6-Phospho-beta-D-galactoside 6-phosphogalactohydrolase (MNXR56526_i), EC 3.2.1.85
   6-phospho-beta-D-galactoside + H2O <-> D-galactose 6-phosphate + a primary alcohol  (intracellular)
   Genes: MetaCyc_GJC8_432_MONOMER or MetaCyc_GJC8_1080_MONOMER
   KEGG R03255

83. O3-acetyl-L-serine:thiosulfate 2-amino-2-carboxyethyltransferase (reducing, L-cysteine-forming) (MNXR15807_i), EC 2.5.1.47, 2.5.1.49, 4.2.99.8
   H(+) + thioredoxin + trioxidosulfanidosulfate(1-) + O-acetyl-L-serine zwitterion <-> thioredoxin disulfide + acetate + L-cysteine zwitterion + HSO(3)(-)  (intracellular)
   Genes: Ent638_0914 or Ent638_2942 or Ent638_2947
   KEGG R04859

84. citrate oxaloacetate-lyase (forming acetate from the pro-S carboxymethyl group of citrate) (MNXR1171_i), EC 4.1.3.6
   citrate <-> acetate + oxaloacetate  (intracellular)
   Genes: Ent638_3372 or Ent638_3373 or Ent638_3374 or Ent638_1221
   KEGG R00362

85. O3-Acetyl-L-serine acetate-lyase (adding hydrogen sulfide) (MNXR15376_i), EC 2.5.1.47
   2 H(+) + acetate + L-selenocysteine zwitterion <-> H(+) + O-acetyl-L-serine zwitterion + hydrogen selenide  (intracellular)
   Genes: MetaCyc_GJC8_2081_MONOMER
   KEGG R03601

86. MNXR36842_i, EC 3.1.1.72
   H2O + acetylxylan <-> acetate + xylan  (intracellular)
   Genes: MetaCyc_GJC8_1552_MONOMER

87. MNXR37949_i, EC 3.2.1.177
   H2O + xylan <-> alpha-D-xylose  (intracellular)
   Genes: MetaCyc_GJC8_291_MONOMER

88. MNXR22119_i, EC 3.2.1.177
   beta-D-glucose + alpha-D-xylose <-> isoprimeverose + H2O  (intracellular)
   Genes: MetaCyc_GJC8_291_MONOMER

89. MNXR62346_i, EC 3.5.1.104
   H2O + peptidoglycan <-> H(+) + a deacetylated peptidoglycan + acetate  (intracellular)
   Genes: MetaCyc_GJC8_1346_MONOMER

90. R02508 (MNXR15065_i), EC 2.5.1.48
   H(+) + succinate(2-) + cystathionine <-> L-cysteine zwitterion + O-succinyl-L-homoserinate(1-)  (intracellular)
   Genes: Ent638_4035
   KEGG R02508

91. MNXR21031_i
   (5-hydroxyindol-3-yl)acetaldehyde + L-cysteine zwitterion <-> 5-hydroxyindole thiazolidine carboxylate + H2O  (intracellular)

92. MNXR61980_i, EC 2.3.1.46
   CoA + O-succinyl-L-homoserinate(1-) <-> L-homoserine zwitterion + succinyl-CoA  (intracellular)
   Genes: MetaCyc_GJC8_1447_MONOMER

93. MNXR63213_i, EC 2.3.1.174
   CoA + 3-oxoadipyl-CoA(5-) <-> acetyl-CoA(4-) + succinyl-CoA  (intracellular)

94. MNXR64196_i, EC 2.3.1.117
   H2O + (S)-2,3,4,5-tetrahydrodipicolinate(2-) + succinyl-CoA <-> CoA + L-2-succinylamino-6-oxoheptanedioate(3-)  (intracellular)
   Genes: MetaCyc_GJC8_1973_MONOMER

95. acetyl-CoA:acetoin O-acetyltransferase (MNXR9077_i), EC 2.3.1.190
   H(+) + NADH(2-) + acetyl-CoA(4-) + acetaldehyde <-> CoA + acetoin + NAD(+)  (intracellular)
   Genes: MetaCyc_GJC8_1062_MONOMER
   KEGG R09524

96. MNXR22908_i, EC 1.1.1.1
   H(+) + NADH(2-) + 2-methylbutanal <-> 2-methylbutan-1-ol + NAD(+)  (intracellular)
   Genes: MetaCyc_GJC8_1888_MONOMER or MetaCyc_GJC8_269_MONOMER or MetaCyc_GJC8_1684_MONOMER or MetaCyc_GJC8_1916_MONOMER or MetaCyc_GJC8_2029_MONOMER

97. MNXR22890_i, EC 1.1.1.1
   H(+) + NADH(2-) + isobutyraldehyde <-> isobutanol + NAD(+)  (intracellular)
   Genes: MetaCyc_GJC8_1888_MONOMER or MetaCyc_GJC8_269_MONOMER or MetaCyc_GJC8_1684_MONOMER or MetaCyc_GJC8_1916_MONOMER or MetaCyc_GJC8_2029_MONOMER

98. MNXR22689_i, EC 1.1.1.1
   H(+) + NADH(2-) + 3-indoleglycolaldehyde <-> NAD(+) + indole-3-glycol  (intracellular)
   Genes: MetaCyc_GJC8_1888_MONOMER or MetaCyc_GJC8_269_MONOMER or MetaCyc_GJC8_1684_MONOMER or MetaCyc_GJC8_1916_MONOMER or MetaCyc_GJC8_2029_MONOMER

99. (S)-3-methyl-2-oxopentanoate:NAD+ 2-oxidoreductase (CoA-methylbutanoylating) (MNXR32040_i), EC 1.2.1.-, 1.2.1.25
   CoA + (S)-3-methyl-2-oxovalerate + NAD(+) <-> NADH(2-) + CO(2) + 2-methylbutanoyl-CoA  (intracellular)
   Genes: MetaCyc_GJC8_1062_MONOMER
   KEGG R03171

100. MNXR37192_i, EC 2.3.1.168
   2-methylbutanoyl-CoA + an [apo BCAA dehydrogenase E2 protein] N6-dihydrolipoyl-L-lysine <-> [lipoamide acyltransferase] N6-S-[2-methylbutanoyl]dihydrolipoyl-L-lysine + CoA  (intracellular)

101. MNXR20554_i, EC 1.2.4.4
   (S)-3-methyl-2-oxovalerate + an [apo BCAA dehydrogenase E2 protein] N6-lipoyl-L-lysine <-> [lipoamide acyltransferase] N6-S-[2-methylbutanoyl]dihydrolipoyl-L-lysine + CO(2)  (intracellular)

102. MNXR63796_i, EC 2.3.1.41
   H(+) + a dodecanoyl-[acp] + malonyl-CoA <-> CoA + CO(2) + a 3-oxo-myristoyl-[acp]  (intracellular)
   Genes: MetaCyc_GJC8_385_MONOMER or MetaCyc_GJC8_390_MONOMER

103. MNXR23878_i, EC 1.1.1.100
   H(+) + NADPH + a 3-oxo-myristoyl-[acp] <-> NADP(+) + an (3R)-3-hydroxymyristoyl-[acp]  (intracellular)

104. MNXR23879_i, EC 4.2.1.59
   H2O + a trans tetradec-2-enoyl-[acp] <-> an (3R)-3-hydroxymyristoyl-[acp]  (intracellular)
   Genes: MetaCyc_GJC8_392_MONOMER

105. RXN-14014
   (4S)-4-hydroxy-2,3,4,5-tetrahydro-(2S)-dipicolinate + NADPH + H(+) <-> (S)-2,3,4,5-tetrahydrodipicolinate(2-) + NADP(+) + H2O  (intracellular)
   Genes: MetaCyc_GJC8_1427_MONOMER

106. MNXR62989_i, EC 1.1.1.100
   H(+) + NADPH + 3-oxo-docosapentaenoyl-CoA <-> NADP(+) + 3-hydroxy-docosapentaenoyl-CoA  (intracellular)
   Genes: MetaCyc_GJC8_389_MONOMER or MetaCyc_GJC8_708_MONOMER

107. MNXR23861_i, EC 1.1.1.100
   H(+) + NADPH + an acetoacetyl-[acp] <-> NADP(+) + a (R)-3-hydroxybutanoyl-[acp]  (intracellular)
   Genes: MetaCyc_GJC8_389_MONOMER or MetaCyc_GJC8_708_MONOMER

108. MNXR20006_i, EC 4.2.1.59
   H2O + a crotonyl-[acp] <-> a (R)-3-hydroxybutanoyl-[acp]  (intracellular)

109. MNXR62733_i, EC 1.1.1.100
   H(+) + NADPH + 3-oxo-eicosatrienoyl-CoA <-> NADP(+) + 3-hydroxy-eicosatrienoyl-CoA  (intracellular)
   Genes: MetaCyc_GJC8_389_MONOMER or MetaCyc_GJC8_708_MONOMER

110. MNXR64086_i, EC 1.1.1.100
   H(+) + a cis-delta17-3-oxo-C36:1-[acp] + NADPH <-> a cis-delta17-3-hydroxyC36:1-[acp] + NADP(+)  (intracellular)
   Genes: MetaCyc_GJC8_389_MONOMER or MetaCyc_GJC8_708_MONOMER

111. MNXR20969_i, EC 1.1.1.100
   H(+) + a 3-oxo-cis-Δ9-hexadecenoyl-[acp] + NADPH <-> a 3R-hydroxy cis Δ9-hexadecenoyl-[acp] + NADP(+)  (intracellular)
   Genes: MetaCyc_GJC8_389_MONOMER or MetaCyc_GJC8_708_MONOMER

112. MNXR20970_i, EC 4.2.1.59
   a 3R-hydroxy cis Δ9-hexadecenoyl-[acp] <-> a trans-Δ3-cis-Δ9-hexadecenoyl-[acp] + H2O  (intracellular)

113. MNXR62742_i, EC 1.1.1.100
   H(+) + NADPH + a 3-oxo-docosapentaenoyl [acp] <-> NADP(+) + 3R-hydroxy-docosapentaenoyl [acp]  (intracellular)
   Genes: MetaCyc_GJC8_389_MONOMER or MetaCyc_GJC8_708_MONOMER

114. MNXR5632_i, EC 1.1.1.-, 1.1.1.42
   H(+) + oxalatosuccinate(3-) + NADPH <-> D-threo-isocitrate(3-) + NADP(+)  (intracellular)

115. MNXR3069_i, EC 1.1.1.42
   D-threo-isocitrate(3-) + NADP(+) <-> CO(2) + 2-oxoglutarate + NADPH  (intracellular)
   Genes: MetaCyc_GJC8_1147_MONOMER

116. MNXR64033_i, EC 2.3.1.41
   a cis-delta7-C26:1-[acp] + a malonyl-[acp] <-> a cis-delta9-3-oxo-C28:1-[acp] + CO(2) + holo-[acyl-carrier protein]  (intracellular)
   Genes: MetaCyc_GJC8_385_MONOMER or MetaCyc_GJC8_390_MONOMER

117. MNXR64035_i, EC 1.1.1.100
   H(+) + a cis-delta9-3-oxo-C28:1-[acp] + NADPH <-> a cis-delta9-3-hydroxyC28:1-[acp] + NADP(+)  (intracellular)

118. MNXR64056_i, EC 1.1.1.100
   H(+) + a cis,cis-delta7,25-3-oxo-C44:2-[acp] + NADPH <-> a cis,cis-delta7,25-3-hydroxyC44:2-[acp] + NADP(+)  (intracellular)
   Genes: MetaCyc_GJC8_389_MONOMER or MetaCyc_GJC8_708_MONOMER

119. MNXR64080_i, EC 1.1.1.100
   H(+) + a cis-delta5-3-oxo-C24:1-[acp] + NADPH <-> a cis-delta5-3-hydroxyC24:1-[acp] + NADP(+)  (intracellular)
   Genes: MetaCyc_GJC8_389_MONOMER or MetaCyc_GJC8_708_MONOMER

120. MNXR64017_i, EC 1.1.1.100
   H(+) + a cis,cis-delta15,33-3-oxo-C52:2-[acp] + NADPH <-> a cis,cis-delta15,33-3-hydroxy C52:2-[acp] + NADP(+)  (intracellular)
   Genes: MetaCyc_GJC8_389_MONOMER or MetaCyc_GJC8_708_MONOMER

121. MNXR64024_i, EC 1.1.1.100
   H(+) + a cis,cis-delta5,23-3-oxo-C42:2-[acp] + NADPH <-> a cis,cis-delta5,23-3-hydroxyC42:2-[acp] + NADP(+)  (intracellular)
   Genes: MetaCyc_GJC8_389_MONOMER or MetaCyc_GJC8_708_MONOMER

122. MNXR24442_i, EC 1.1.1.100
   NADPH + a 3-oxo-behenoyl-[acp] <-> NADP(+) + a (R)-3-hydroxybehenoyl-[acp]  (intracellular)
   Genes: MetaCyc_GJC8_389_MONOMER or MetaCyc_GJC8_708_MONOMER

123. MNXR19616_i, EC 1.1.1.100
   H(+) + NADPH + a 3-oxoacyl-[acp] <-> NADP(+) + a (3R)-3-hydroxyacyl-[acyl-carrier protein]  (intracellular)
   Genes: MetaCyc_GJC8_389_MONOMER or MetaCyc_GJC8_708_MONOMER

124. MNXR19611_i, EC 4.2.1.59
   H2O + a trans-2-enoyl-[acyl-carrier protein] <-> a (3R)-3-hydroxyacyl-[acyl-carrier protein]  (intracellular)

125. MNXR21510_i, EC 1.1.1.100
   H(+) + a 3-oxo-pimelyl-[acp] methyl ester + NADPH <-> a 3R-hydroxypimelyl-[acp] methyl ester + NADP(+)  (intracellular)

126. MNXR64040_i, EC 1.1.1.100
   H(+) + a cis,cis-delta7,19-3-oxo-C38:2-[acp] + NADPH <-> a cis,cis-delta7,19-3-hydroxyC38:2-[acp] + NADP(+)  (intracellular)
   Genes: MetaCyc_GJC8_389_MONOMER or MetaCyc_GJC8_708_MONOMER

127. MNXR64074_i, EC 1.1.1.100
   H(+) + a cis,cis-delta21,39-3-oxo-C58:2-[acp] + NADPH <-> a cis,cis-delta21,39-3-hydroxyC58:2-[acp] + NADP(+)  (intracellular)
   Genes: MetaCyc_GJC8_389_MONOMER or MetaCyc_GJC8_708_MONOMER

128. MNXR64085_i, EC 1.1.1.100
   H(+) + a cis,cis-delta11,29-3-oxo-C48:2-[acp] + NADPH <-> a cis,cis-delta11,29-3-hydroxy C48:2-[acp] + NADP(+)  (intracellular)
   Genes: MetaCyc_GJC8_389_MONOMER or MetaCyc_GJC8_708_MONOMER

129. MNXR64091_i, EC 1.1.1.100
   H(+) + a cis,cis-delta19,31-3-oxo-C50:2-[acp] + NADPH <-> a cis,cis-delta19,31-3-hydroxyC50:2-[acp] + NADP(+)  (intracellular)
   Genes: MetaCyc_GJC8_389_MONOMER or MetaCyc_GJC8_708_MONOMER

130. MNXR20965_i, EC 1.1.1.100
   H(+) + a 3-oxo-cis-Δ7-tetradecenoyl-[acp] + NADPH <-> a 3R-hydroxy cis Δ7-tetradecenoyl-[acp] + NADP(+)  (intracellular)
   Genes: MetaCyc_GJC8_389_MONOMER or MetaCyc_GJC8_708_MONOMER

131. MNXR20966_i, EC 4.2.1.59
   a 3R-hydroxy cis Δ7-tetradecenoyl-[acp] <-> a trans-Δ3-cis-Δ7-tetradecenoyl-[acp] + H2O  (intracellular)